Aminobenzoate degradation in Gardnerella vaginalis
Subsystem of 2702.176 (emmamglass/Gardnerella_Pangenome), a genome-scale metabolic model of Gardnerella vaginalis. It holds 4 reactions and 4 genes.
The model file names no subsystems; reactions are grouped by the subsystem or pathway that their identifiers have in BiGG, VMH, KEGG or MetaCyc, so a group may be only a fragment of its pathway.
Gene identifiers with a prefix, such as phr:C6569_00880, appear to be sequence matches in KEGG and can belong to other species.

1. vanillin:NAD oxidoreductase (rxn03969_c), EC 1.2.1.67
   Vanillin + H2O + NAD ⇌ Vanillate + NADH + 2 H+  (cytosol)
   Genes: phr:C6569_00880

2. nitrosobenzene:NADP+ oxidoreductase (rxn31962_c), EC 1.7.1.-
   Nitrobenzol + NADPH + H+ ⇌ Nitrosobenzene + H2O + NADP  (cytosol)
   Genes: ag:AAK26512

3. hydroxylaminobenzene:NADP+ oxidoreductase (rxn32220_c), EC 1.7.1.-
   NADPH + H+ + Nitrosobenzene ⇌ N-Hydroxyarylamine + NADP  (cytosol)
   Genes: ag:AAK26512

4. Acylamide aminohydrolase (rxn03869_c), EC 3.5.1.4
   Benzamide + H2O → NH3 + Benzoate  (cytosol)
   Genes: lagg:B0E33_10030 or vei:Veis_0353

Genes: phr:C6569_00880, ag:AAK26512, lagg:B0E33_10030, vei:Veis_0353